Exchange and demand reactions in an organism or community that the file does not name
Subsystem of S32_minglc_871_04-11-2021 (andreas-wagner-uzh/community-assembly-2022), a genome-scale metabolic model of an organism or community that the file does not name. It holds 316 reactions.

Boundary reactions, extracellular space, leaves the system: g3ps; Glucuronate; kdo2-lipid iva; D-Lactate; progly; 3'-CMP; octanoate; Succinate; Pyruvate; Acetaldehyde; malttr; hacolipa; acolipa; glyc3p; ttdca; din; udpacgal; gtp; for; chol; 3amp; glcr; no; 3gmp; gal; idon-L; fald; 3ump; tyr-L; trp-L; D-Malate; acmum; tyrp; tre; adn; cit; csn; fuc-L; arab-L; pppn; ins; udpgal; g3pi; galctn-L; dca; tma; butso3; so2; ddca; cgly; LalaDgluMdapDala; manglyc; adocbl; malthx; ala-L; gly; gthrd; fecrm; xyl-D; fe3; maltpt; no3; so3; cys-D; melib; lipa_cold; skm; feenter; asn-L; cytd; xylu-L; fe3dhbzs; feoxam; udpg; oxam; ptrc; thm; dgmp; ac; peamn; duri; cpgn; 4hba; acac; cys-L; uacgam; gmp; glyc; 3hcinnm; gam6p; his-L; eca4colipa; h2o2; etoh; gua; ade; ump; 23cump; sulfac; rib-D; acgam; 12ppd-R; nac; xmp; 12ppd-S; cbl1; 3hpppn; colipa; 4-hydroxy-5-methyl-3(2H)-furanone; gam; cpgn-un; metsox-S-L; dump; ser-D; cu; 2,5-Diaminopentanoate; tmao; thrp; halipa; fruur; gln-L; glyb; no2; 23cgmp; pro-L; acnam; hdca; n2o; lys-L; akg; hxan; frulys; ile-L; uri; mso3; pacald; lipa; lac-L; man6p; 23dappa; 26dap-M; glyald; taur; 23ccmp; enlipa; pnto-R; dimp; fe3hox; dtmp; glyc2p.

Boundary reactions, extracellular space, leaves the system: gdp; psclys; 2ddglcn; dms; nmn; ppt; mnl; Sorbitol; 5dglcn; alltn; acser; 34dhpac; hxa; tym; tartr-L; inost; g3pg; 14glucan; alaala; but; cmp; ppa; enter; ser-L; f6p; galct-D; anhgm; xtsn; etha; aacald; asp-L; ura; dAMP; fe3dcit; 4abut; metsox-R-L; rmn; 15dap; xan; dopa; glyclt; 23camp; fru; ocdcea; ocdca; galur; pser-L; dcyt; thr-L; hdcea; malt; fe3hox-un; tcynt; gal1p; hom-L; met-D; indole; r5p; g1p; dha; thym; g3pc; sucr; ttdcea; dgsn; lyx-L; acgam1p; orot; galctn-D; cyan; met-L; ppal; cynt; thymd; dad-2; isetac; Fumarate; tsul; leu-L; ethso3; h2s; LalaDgluMdap; gal-bD; ascb-L; pheme; imp; val-L; gsn; ala-B; glu-L; arg-L; dmso; all-D; amp; minohp; urea; acmana; arbtn; arbtn; g3pe; h2; dcmp; fecrm-un; Glycerate; 5'-deoxyribose; acgal; feoxam-un; galt; maltttr; lcts; agm; ala-D; glcn; mmet; spmd; glcur1p; udpglcur; g6p; acgal1p; phe-L; man; mal-L; 4hoxpacd; 3-Hydroxypropanoate; C01013; 5-Methylthio-D-ribose; C03089; L-alanine-D-glutamate; L-alanine-L-glutamate; Arbutin; C06186; Aerobactin; Biotin; C00120; N,N'-diacetylchitobiose; C01674; Core oligosaccharide lipid A diphosphate; fe3hox-un; feoxam-un; L-Galactonate; C15930; Lipoate; C00725; Methanol; C00132; metsox_S__L_e; L-Methionine Sulfoxide; Pyridoxamine; C00534; Pyridoxal; C00250; Pyridoxine; C00314; Quinate; C00296; D-tartrate; C02107.

Boundary reactions, extracellular space, both ways: mg2; o2; cu2; so4; glc-D; pi; h2o; ca2; co2; mobd; Chloride; fe2; mn2; ni2; zn2; cobalt2; k; h; nh4; Chloride; C00698.

Boundary reactions, cytosol, leaves the system: amob; oxam; (2R,4S)-2-methyl-2,3,3,4-tetrahydroxytetrahydrofuran.